SR (SysBioChalmers/EnzymeConstrained_humanModels): Carnitine shuttle (peroxisomal)
Organism: Homo sapiens
7 reactions and 5 genes.

reaction | equation | compartment | EC | gene rule | PMID
HMR_3028 | CoA + malonyl-carnitin <=> L-carnitine + malonyl-CoA | peroxisome | 2.3.1.21 | CPT1A or CPT1B | 1735445, 1988962, 2355017, 6361812, 7892212
HMR_3029 | L-carnitine [cytosol] + O-acetylcarnitine [peroxisome] <=> L-carnitine [peroxisome] + O-acetylcarnitine [cytosol] | several | - | CRAT | 14598172, 1735445, 18406340, 1988962, 2351134, 2355017, 6361812, 7892212, 8132483
HMR_3030 | CoA + O-acetylcarnitine <=> acetyl-CoA + L-carnitine | peroxisome | 2.3.1.7 | CRAT | 2351134, 12562770, 14598172, 6361812, 8132483
HMR_3033 | L-carnitine [cytosol] + L-octanoylcarnitine [peroxisome] <=> L-carnitine [peroxisome] + L-octanoylcarnitine [cytosol] | several | - | SLC25A20 | 14598172, 18406340, 6361812, 8132483, 1735445, 1988962, 2351134, 2355017, 7892212
HMR_3034 | CoA + L-octanoylcarnitine <=> L-carnitine + octanoyl-CoA | peroxisome | 2.3.1.137 | CROT | 1735445, 1988962, 2355017, 6361812, 7892212
HMR_3035 | L-carnitine [cytosol] + O-propanoylcarnitine [peroxisome] <=> L-carnitine [peroxisome] + O-propanoylcarnitine [cytosol] | several | - | SLC25A20 | -
HMR_3037 | CoA + O-propanoylcarnitine <=> L-carnitine + propanoyl-CoA | peroxisome | 2.3.1.137 | CRAT | 2351134, 12562770

Genes: CPT1A, CPT1B, CRAT, SLC25A20, CROT